One subsystem of L_lactis_NZ9000 (DriesClose/Validation-PaRMMoSaHN), a genome-scale metabolic model of an organism or community that the file does not name: 10 reactions and 2 genes.

1. 3alpha-Hydroxy-5beta-cholanate:NAD+ oxidoreductase, EC 1.1.1.52
   NAD + Lithocholate <=> H+ + NADH + 3-Oxo-5beta-cholanate  (cytosol)
   Genes: KDHFCO_08510

2. 3beta-hydroxycholanate 3-dehydrogenase (NAD+) forming isoLCA, EC 1.1.1.357
   NAD + Isolithocholate <=> H+ + NADH + 3-Oxo-5beta-cholanate  (cytosol)
   Genes: KDHFCO_09150

3. 3beta-hydroxycholanate 3-dehydrogenase (NADP+) forming isoLCA, EC 1.1.1.357
   NADP + Isolithocholate <=> H+ + NADPH + 3-Oxo-5beta-cholanate  (cytosol)
   Genes: KDHFCO_09150

4. 3,7,12-trioxo-5beta-cholanate dehydrogenase, EC 1.1.1.52
   NAD + Cholate <=> H+ + NADH + (5beta,7alpha,12alpha)-7,12-dihydroxy-3-oxocholan-24-oate  (cytosol)
   Genes: KDHFCO_08510

5. 3beta-hydroxysteroid dehydrogenase, EC 1.1.1.391
   H+ + NADH + (5beta,7alpha,12alpha)-7,12-dihydroxy-3-oxocholan-24-oate <=> NAD + (3beta,5beta,7alpha,12alpha)-3,7,12-trihydroxycholan-24-oate  (cytosol)
   Genes: KDHFCO_09150

6. 3beta-hydroxycholanate 3-dehydrogenase (NAD+) forming isoDCA, EC 1.1.1.357
   NAD + 3beta,12alpha-dihydroxy-5beta-cholan-24-oate <=> H+ + NADH + (5beta,12alpha)-12-hydroxy-3-oxocholan-24-oate  (cytosol)
   Genes: KDHFCO_09150

7. 3alpha-hydroxycholanate dehydrogenase (NAD+) utilizing DCA
   NAD + Deoxycholate <=> H+ + NADH + (5beta,12alpha)-12-hydroxy-3-oxocholan-24-oate  (cytosol)
   Genes: KDHFCO_08510

8. 3beta-hydroxycholanate 3-dehydrogenase (NADP+) forming isoDCA, EC 1.1.1.357
   NADP + 3beta,12alpha-dihydroxy-5beta-cholan-24-oate <=> H+ + NADPH + (5beta,12alpha)-12-hydroxy-3-oxocholan-24-oate  (cytosol)
   Genes: KDHFCO_09150

9. 3-alpha hydroxysteroid dehydrogenase, NAD+ dependent, EC 1.1.1.52
   NAD [cytosol] + Cholate [extracellular space] <=> H+ [cytosol] + NADH [cytosol] + (5beta,7alpha,12alpha)-7,12-dihydroxy-3-oxocholan-24-oate [extracellular space]
   Genes: KDHFCO_08510

10. 3-beta hydroxysteroid dehydrogenase, NAD+ dependent, EC 1.1.1.391
   H+ [cytosol] + NADH [cytosol] + (5beta,7alpha,12alpha)-7,12-dihydroxy-3-oxocholan-24-oate [extracellular space] <=> NAD [cytosol] + (3beta,5beta,7alpha,12alpha)-3,7,12-trihydroxycholan-24-oate [extracellular space]
   Genes: KDHFCO_09150

Genes: KDHFCO_08510, KDHFCO_09150

Subsystem: bile acids 3-O-epimerization